Pathway: Biosynthesis of cofactors - Streptomyces kordofanensis
KEGG pathway skor01240
Organism: Streptomyces kordofanensis (Prokaryotes > Bacteria > Actinomycetota > Streptomyces)
Derived from the reference map by orthology, which does not show that the pathway is active here.
Only part of this genome's gene assignments is listed here.
Class: Pathway map

Siroheme biosynthesis, glutamyl-tRNA => siroheme (module M00846, partly present)
1. L-Glutamyl-tRNA(Glu) => (S)-4-Amino-5-oxopentanoate. Reaction R04109.
2. (S)-4-Amino-5-oxopentanoate => 5-Aminolevulinate. Reaction R02272.
3. 5-Aminolevulinate => Porphobilinogen. 2 5-Aminolevulinate <=> Porphobilinogen + 2 H2O (R00036, EC 4.2.1.24). Catalysed by porphobilinogen synthase: hemB (LUW75_09590).
4. Porphobilinogen => Hydroxymethylbilane. 4 Porphobilinogen + H2O <=> Hydroxymethylbilane + 4 Ammonia (R00084, EC 2.5.1.61). Catalysed by hydroxymethylbilane synthase: hemC (LUW75_09760).
5. Hydroxymethylbilane => Uroporphyrinogen III. Reaction R03165.
6. Uroporphyrinogen III => Precorrin 2. 2 S-Adenosyl-L-methionine + Uroporphyrinogen III <=> 2 S-Adenosyl-L-homocysteine + Precorrin 2 (R03194, EC 2.1.1.107). Catalysed by uroporphyrin-III C-methyltransferase / precorrin-2 dehydrogenase / sirohydrochlorin ferrochelatase: cobA (LUW75_20915).
7. Precorrin 2 => Sirohydrochlorin. Precorrin 2 + NAD+ <=> Sirohydrochlorin + NADH + H+ (R03947, EC 1.3.1.76). Catalysed by uroporphyrin-III C-methyltransferase / precorrin-2 dehydrogenase / sirohydrochlorin ferrochelatase: cobA.
8. Sirohydrochlorin => Siroheme. Siroheme + 2 H+ <=> Fe2+ + Sirohydrochlorin (R02864, EC 4.99.1.4). Catalysed by uroporphyrin-III C-methyltransferase / precorrin-2 dehydrogenase / sirohydrochlorin ferrochelatase: cobA.

NAD biosynthesis, aspartate => quinolinate => NAD (module M00115, partly present)
1. L-Aspartate => Iminoaspartate. Reaction R00481 or R07410 or R07407.
2. Iminoaspartate => Quinolinate. Quinolinate + 2 H2O + Orthophosphate <=> Iminoaspartate + Glycerone phosphate (R04292, EC 2.5.1.72). Catalysed by quinolinate synthase: nadA (LUW75_18595).
3. Quinolinate => Nicotinate D-ribonucleotide. Reaction R03348.
4. Nicotinate D-ribonucleotide => Deamino-NAD+. ATP + Nicotinate D-ribonucleotide <=> Diphosphate + Deamino-NAD+ (R03005, EC 2.7.7.18). Catalysed by nicotinate-nucleotide adenylyltransferase: nadD (LUW75_17220).
5. Deamino-NAD+ => NAD+. ATP + Deamino-NAD+ + Ammonia <=> AMP + Diphosphate + NAD+ (R00189, EC 6.3.1.5). Catalysed by NAD+ synthase: nadE (LUW75_23390).

Further reactions
* Cobalt-precorrin 4 => Cobalt-precorrin 5A. Cobalt-precorrin 4 + S-Adenosyl-L-methionine <=> Cobalt-precorrin 5A + S-Adenosyl-L-homocysteine (R05810, EC 2.1.1.271). Catalysed by precorrin-4/cobalt-precorrin-4 C11-methyltransferase: cobM (LUW75_12880).
* Precorrin 4 => Precorrin 5. S-Adenosyl-L-methionine + Precorrin 4 <=> S-Adenosyl-L-homocysteine + Precorrin 5 (R05181, EC 2.1.1.133). Catalysed by precorrin-4/cobalt-precorrin-4 C11-methyltransferase: cobM.
* L-Glutamate => L-Glutamyl-tRNA(Glu). tRNA(Glu) + L-Glutamate + ATP <=> L-Glutamyl-tRNA(Glu) + Diphosphate + AMP (R05578, EC 6.1.1.17). Catalysed by glutamyl-tRNA synthetase: gltX (LUW75_05235).
* Uroporphyrinogen III => Coproporphyrinogen III. Uroporphyrinogen III <=> Coproporphyrinogen III + 4 CO2 (R03197, EC 4.1.1.37). Catalysed by uroporphyrinogen decarboxylase: hemE (LUW75_03235).
* 5-Amino-6-(1-D-ribitylamino)uracil + L-3,4-Dihydroxybutan-2-one 4-phosphate => 6,7-Dimethyl-8-(D-ribityl)lumazine. 5-Amino-6-(1-D-ribitylamino)uracil + L-3,4-Dihydroxybutan-2-one 4-phosphate <=> 6,7-Dimethyl-8-(D-ribityl)lumazine + 2 H2O + Orthophosphate (R04457, EC 2.5.1.78). Catalysed by 6,7-dimethyl-8-ribityllumazine synthase: ribH (LUW75_21420).
* 7,8-Dihydroneopterin => 6-(Hydroxymethyl)-7,8-dihydropterin. 7,8-Dihydroneopterin <=> Glycolaldehyde + 6-(Hydroxymethyl)-7,8-dihydropterin (R03504, EC 4.1.2.25). Catalysed by 7,8-dihydroneopterin aldolase/epimerase/oxygenase: folB (LUW75_10135).
* 6-(Hydroxymethyl)-7,8-dihydropterin => Dihydropteroate. 6-(Hydroxymethyl)-7,8-dihydropterin + 4-Aminobenzoate <=> Dihydropteroate + H2O (R03066, EC 2.5.1.15). Catalysed by dihydropteroate synthase: folP (LUW75_06845), folP (LUW75_10125).
* 6-Hydroxymethyl-7,8-dihydropterin diphosphate => Dihydropteroate. 6-Hydroxymethyl-7,8-dihydropterin diphosphate + 4-Aminobenzoate <=> Diphosphate + Dihydropteroate (R03067, EC 2.5.1.15). Catalysed by dihydropteroate synthase: folP.
* 2-Oxo-3-hydroxy-4-phosphobutanoate <=> O-Phospho-4-hydroxy-L-threonine. O-Phospho-4-hydroxy-L-threonine + 2-Oxoglutarate <=> 2-Oxo-3-hydroxy-4-phosphobutanoate + L-Glutamate (R05085, EC 2.6.1.52). Catalysed by phosphoserine aminotransferase: serC (LUW75_14265).
* Pantetheine 4'-phosphate => Dephospho-CoA. ATP + Pantetheine 4'-phosphate <=> Diphosphate + Dephospho-CoA (R03035, EC 2.7.7.3). Catalysed by pantetheine-phosphate adenylyltransferase: coaD (LUW75_05115).
* L-Glutamine => Carbamoyl phosphate. 2 ATP + L-Glutamine + HCO3- + H2O <=> 2 ADP + Orthophosphate + L-Glutamate + Carbamoyl phosphate (R00575, EC 6.3.5.5). Catalysed by carbamoyl-phosphate synthase large subunit: carB (LUW75_21245).
* Orotate + 5-Phospho-alpha-D-ribose 1-diphosphate => Orotidine 5'-phosphate. Orotidine 5'-phosphate + Diphosphate <=> Orotate + 5-Phospho-alpha-D-ribose 1-diphosphate (R01870, EC 2.4.2.10). Catalysed by orotate phosphoribosyltransferase: pyrE (LUW75_11425).
* Orotidine 5'-phosphate => UMP. Orotidine 5'-phosphate <=> UMP + CO2 (R00965, EC 4.1.1.23). Catalysed by orotidine-5'-phosphate decarboxylase: pyrF (LUW75_21255).
* (2S)-Lactyl-2-diphospho-5'-guanosine + 7,8-Didemethyl-8-hydroxy-5-deazariboflavin => Coenzyme F420-0. 7,8-Didemethyl-8-hydroxy-5-deazariboflavin + (2S)-Lactyl-2-diphospho-5'-guanosine <=> Coenzyme F420-0 + GMP (R09398, EC 2.7.8.28). Catalysed by LPPG:FO 2-phospho-L-lactate transferase: cofD (LUW75_15620).
* Dehypoxanthine futalosine => Cyclic dehypoxanthine futalosine. Dehypoxanthine futalosine + S-Adenosyl-L-methionine <=> Cyclic dehypoxanthine futalosine + 5'-Deoxyadenosine + L-Methionine (R08588, EC 1.21.98.1). Catalysed by cyclic dehypoxanthinyl futalosine synthase: mqnC (LUW75_09380).
* Pantothenate => D-4'-Phosphopantothenate. ATP + Pantothenate <=> ADP + D-4'-Phosphopantothenate (R03018, EC 2.7.1.33). Catalysed by type I pantothenate kinase: coaA (LUW75_08545).
* GTP => (8S)-3',8-Cyclo-7,8-dihydroguanosine 5'-triphosphate. GTP + S-Adenosyl-L-methionine + Reduced acceptor <=> (8S)-3',8-Cyclo-7,8-dihydroguanosine 5'-triphosphate + 5'-Deoxyadenosine + L-Methionine + Acceptor (R09394, EC 4.1.99.22). Catalysed by GTP 3',8-cyclase: moaA (LUW75_19840).
* (8S)-3',8-Cyclo-7,8-dihydroguanosine 5'-triphosphate => Precursor Z. (8S)-3',8-Cyclo-7,8-dihydroguanosine 5'-triphosphate + H2O <=> Precursor Z + Diphosphate (R11372, EC 4.6.1.17). Catalysed by cyclic pyranopterin monophosphate synthase: moaC (LUW75_14805).
* N6-(1,2-Dicarboxyethyl)-AMP => AMP. N6-(1,2-Dicarboxyethyl)-AMP <=> Fumarate + AMP (R01083, EC 4.3.2.2). Catalysed by adenylosuccinate lyase: purB (LUW75_22220).
* D-Ribose 5-phosphate + D-Glyceraldehyde 3-phosphate + L-Glutamine => Pyridoxal phosphate. D-Ribose 5-phosphate + D-Glyceraldehyde 3-phosphate + L-Glutamine <=> Pyridoxal phosphate + L-Glutamate + 3 H2O + Orthophosphate (R10089, EC 4.3.3.6). Catalysed by pyridoxal 5'-phosphate synthase pdxS subunit: pdxS (LUW75_21055); pyridoxal 5'-phosphate synthase pdxT subunit: pdxT (LUW75_21060).
* Enzyme N6-(dihydrolipoyl)lysine <=> Enzyme N6-(lipoyl)lysine. Enzyme N6-(dihydrolipoyl)lysine + NAD+ <=> Enzyme N6-(lipoyl)lysine + NADH + H+ (R07618, EC 1.8.1.4). Catalysed by dihydrolipoyl dehydrogenase: lpdA (LUW75_12095), lpdA (LUW75_18535).
* L-Methionine => S-Adenosyl-L-methionine. Orthophosphate + Diphosphate + S-Adenosyl-L-methionine <=> ATP + L-Methionine + H2O (R00177, EC 2.5.1.6). Catalysed by S-adenosylmethionine synthetase: metK (LUW75_21280).

Other genes on the map
* folK (LUW75_10140): 2-amino-4-hydroxy-6-hydroxymethyldihydropteridine diphosphokinase [K00950; EC 2.7.6.3]

Modules complete in this genome
* Adenine ribonucleotide biosynthesis, IMP => ADP,ATP (M00049)
* Pyridoxal phosphate biosynthesis, R5P + glyceraldehyde-3P + glutamine => pyridoxal-P (M00916)
